Pentose phosphate pathway in Coprococcus nov ERR1022278
Subsystem of AGORA2 Coprococcus nov ERR1022278, a genome-scale metabolic model of Coprococcus nov ERR1022278, version 2.01. It holds 10 reactions and 12 genes.

1. Deoxyribokinase, EC 2.7.1.15
   ATP + 2-deoxy-D-ribose => 2-deoxy-D-ribose 5-phosphate(2-) + ADP + H+  (cytosol)
   Genes: ERR1022278.contigs.RAST.CDS.2268 or ERR1022278.contigs.RAST.CDS.1919

2. Ribokinase, EC 2.7.1.15
   ATP + D-ribose => ADP + H+ + alpha-D-Ribose 5-phosphate  (cytosol)
   Genes: ERR1022278.contigs.RAST.CDS.2268 or ERR1022278.contigs.RAST.CDS.1919

3. Phosphoribosylpyrophosphate Synthetase, EC 2.7.6.1
   ATP + alpha-D-Ribose 5-phosphate <=> AMP + H+ + 5-Phospho-alpha-D-ribose 1-diphosphate  (cytosol)
   Genes: ERR1022278.contigs.RAST.CDS.1691

4. Ribose-5-Phosphate Isomerase, EC 5.3.1.6
   alpha-D-Ribose 5-phosphate <=> D-ribulose 5-phosphate(2-)  (cytosol)
   Genes: ERR1022278.contigs.RAST.CDS.1140

5. Ribulose 5-Phosphate 3-Epimerase, EC 5.1.3.1
   D-ribulose 5-phosphate(2-) <=> D-xylulose 5-phosphate(2-)  (cytosol)
   Genes: ERR1022278.contigs.RAST.CDS.2302

6. Transketolase, EC 2.2.1.1
   alpha-D-Ribose 5-phosphate + D-xylulose 5-phosphate(2-) <=> Glyceraldehyde 3-phosphate + Sedoheptulose 7-phosphate  (cytosol)
   Genes: ERR1022278.contigs.RAST.CDS.1258 or (ERR1022278.contigs.RAST.CDS.1921 or ERR1022278.contigs.RAST.CDS.1257)

7. Transaldolase, EC 2.2.1.2
   Glyceraldehyde 3-phosphate + Sedoheptulose 7-phosphate <=> D-Erythrose 4-phosphate + D-Fructose 6-phosphate  (cytosol)
   Genes: ERR1022278.contigs.RAST.CDS.1920

8. Sedoheptulose 1,7-bisphosphate D-glyceraldehyde-3-phosphate-lyase, EC 4.1.2.13
   Sedoheptulose 1,7-bisphosphate <=> Dihydroxyacetone phosphate + D-Erythrose 4-phosphate  (cytosol)
   Genes: ERR1022278.contigs.RAST.CDS.1421

9. Transketolase, EC 2.2.1.1
   D-Erythrose 4-phosphate + D-xylulose 5-phosphate(2-) <=> D-Fructose 6-phosphate + Glyceraldehyde 3-phosphate  (cytosol)
   Genes: ERR1022278.contigs.RAST.CDS.1258 or (ERR1022278.contigs.RAST.CDS.1257 or ERR1022278.contigs.RAST.CDS.1921)

10. ATPSedoheptulose 7-phosphate 1-phosphotransferase, EC 2.7.1.11
   ATP + Sedoheptulose 7-phosphate => ADP + H+ + Sedoheptulose 1,7-bisphosphate  (cytosol)
   Genes: ERR1022278.contigs.RAST.CDS.704 or ERR1022278.contigs.RAST.CDS.1749

Genes: ERR1022278.contigs.RAST.CDS.2268, ERR1022278.contigs.RAST.CDS.1919, ERR1022278.contigs.RAST.CDS.1421, ERR1022278.contigs.RAST.CDS.704, ERR1022278.contigs.RAST.CDS.1749, ERR1022278.contigs.RAST.CDS.1691, ERR1022278.contigs.RAST.CDS.2302, ERR1022278.contigs.RAST.CDS.1140, ERR1022278.contigs.RAST.CDS.1920, ERR1022278.contigs.RAST.CDS.1258, ERR1022278.contigs.RAST.CDS.1921, ERR1022278.contigs.RAST.CDS.1257